Mada106 (Talon-Jost/SynCom): 3,8-divinyl-chlorophyllide a biosynthesis II (anaerobic)
Organism: an organism or community that the file does not name
3 reactions and 3 genes.

- 4 H+ + UroporphyrinogenIII => 4 CO2 + CoproporphyrinogenIII in the cytosol. Uroporphyrinogen-III carboxy-lyase (EC 4.1.1.37), encoded by gnl_DSMZ_unitig_0_quiver_consensus_1416319_1417341.
- H2O + ATP + Mg + Protoporphyrin <=> Phosphate + 3 H+ + ADP + Mg-protoporphyrin IX in the cytosol. Magnesium-protoporphyrin IX chelatase (EC 6.6.1.1), encoded by gnl_DSMZ_unitig_0_quiver_consensus_1060938_1059976 and gnl_DSMZ_unitig_0_quiver_consensus_1071564_1075232.
- 4 H+ + UroporphyrinogenI => 4 CO2 + CoproporphyrinogenI in the cytosol. Uroporphyrinogen I carboxy-lyase (EC 4.1.1.37), encoded by gnl_DSMZ_unitig_0_quiver_consensus_1416319_1417341.